Cardiolipin Biosynthesis CL(14:0/18:2(9Z,12Z)/14:0/16:0) (SMP0201106, PW202799)

Organism: Homo sapiens
Category: Metabolite Pathway / Metabolic

Description:
Cardiolipin (CL) is an important component of the inner mitochondrial membrane where it constitutes about 20% of the total lipid composition. It is essential for the optimal function of numerous enzymes that are involved in mitochondrial energy metabolism (Wikipedia). Cardiolipin biosynthesis occurs mainly in the mitochondria, but there also exists an alternative synthesis route for CDP-diacylglycerol that takes place in the endoplasmic reticulum. This second route may supplement this pathway. All membrane-localized enzymes are coloured dark green in the image. First, dihydroxyacetone phosphate (or glycerone phosphate) from glycolysis is used by the cytosolic enzyme glycerol-3-phosphate dehydrogenase [NAD(+)] to synthesize sn-glycerol 3-phosphate. Second, the mitochondrial outer membrane enzyme glycerol-3-phosphate acyltransferase esterifies an acyl-group to the sn-1 position of sn-glycerol 3-phosphate to form 1-acyl-sn-glycerol 3-phosphate (lysophosphatidic acid or LPA). Third, the enzyme 1-acyl-sn-glycerol-3-phosphate acyltransferase converts LPA into phosphatidic acid (PA or 1,2-diacyl-sn-glycerol 3-phosphate) by esterifying an acyl-group to the sn-2 position of the glycerol backbone. PA is then transferred to the inner mitochondrial membrane to continue cardiolipin synthesis. Fourth, magnesium-dependent phosphatidate cytidylyltransferase catalyzes the conversion of PA into CDP-diacylglycerol. Fifth, CDP-diacylglycerol--glycerol-3-phosphate 3-phosphatidyltransferase synthesizes phosphatidylglycerophosphate (PGP). Sixth, phosphatidylglycerophosphatase and protein-tyrosine phosphatase dephosphorylates PGP to form phosphatidylglycerol (PG). Last, cardiolipin synthase catalyzes the synthesis of cardiolipin by transferring a phosphatidyl group from a second CDP-diacylglycerol to PG. It requires a divalent metal cation cofactor.

Proteins:
Glycerol-3-phosphate dehydrogenase [NAD(+)], cytoplasmic (GPD1, P21695); 1-Acyl-sn-glycerol-3-phosphate acyltransferase epsilon (AGPAT5, Q9NUQ2); Phosphatidate cytidylyltransferase 2 (CDS2, O95674); CDP-diacylglycerol--glycerol-3-phosphate 3-phosphatidyltransferase, mitochondrial (PGS1, Q32NB8); Phosphatidylglycerophosphatase and protein-tyrosine phosphatase 1 (PTPMT1, Q8WUK0); Cardiolipin synthase (CRLS1, Q9UJA2); Glycerol-3-phosphate acyltransferase

Genes in the diagram:
GPAM

Metabolites:
CDP-DG(14:0/16:0); CDP-DG(14:0/18:2(9Z,12Z)); Coenzyme A; Cytidine monophosphate; Cytidine triphosphate; Dihydroxyacetone phosphate; Glycerol 3-phosphate; Hydrogen Ion; Linoleoyl-CoA; LysoPA(14:0/0:0); NAD; NADH; PA(14:0/18:2(9Z,12Z)); PG(16:0/16:0); PGP(14:0/18:2(9Z,12Z)); Phosphate; Pyrophosphate; Tetradecanoyl-CoA ; Water

Reactions among these elements:
1. Dihydroxyacetone phosphate + NADH => Glycerol 3-phosphate + NAD; catalyst: Glycerol-3-phosphate dehydrogenase [NAD(+)], cytoplasmic (GPD1)
2. CDP-DG(14:0/18:2(9Z,12Z)) + Glycerol 3-phosphate => PGP(14:0/18:2(9Z,12Z)) + Cytidine monophosphate; catalyst: CDP-diacylglycerol--glycerol-3-phosphate 3-phosphatidyltransferase, mitochondrial
3. Tetradecanoyl-CoA  + Glycerol 3-phosphate => Coenzyme A + LysoPA(14:0/0:0); catalyst: Glycerol-3-phosphate acyltransferase (GPAM), glycerol-3-phosphate acyltransferase
4. LysoPA(14:0/0:0) + Linoleoyl-CoA => Coenzyme A + PA(14:0/18:2(9Z,12Z)); catalyst: 1-Acyl-sn-glycerol-3-phosphate acyltransferase epsilon

References:
PMID 16678169, PMID 21173190, PMID 22409430, PMID 16460752, PMID 24549054, PMID 7772607, PMID 14702039, PMID 17974005